A KEGG organism pathway
Organism: Brucella abortus bv. 2 86/8/59 (Prokaryotes > Bacteria > Alphaproteobacteria > Brucella)
Derived from the reference map by orthology, which does not show that the pathway is active here.

## Reactions
  L-Tyrosine => L-Tyrosyl-tRNA(Tyr). ATP + L-Tyrosine + tRNA(Tyr) <=> AMP + Diphosphate + L-Tyrosyl-tRNA(Tyr) (R02918, EC 6.1.1.1). Catalysed by tyrosyl-tRNA synthetase: tyrS (DK55_931).
  L-Alanine => L-Alanyl-tRNA. ATP + L-Alanine + tRNA(Ala) <=> AMP + Diphosphate + L-Alanyl-tRNA (R03038, EC 6.1.1.7). Catalysed by alanyl-tRNA synthetase: alaS (DK55_1201).
  L-Arginine => L-Arginyl-tRNA(Arg). ATP + L-Arginine + tRNA(Arg) <=> AMP + Diphosphate + L-Arginyl-tRNA(Arg) (R03646, EC 6.1.1.19). Catalysed by arginyl-tRNA synthetase: argS (DK55_887).
  L-Asparaginyl-tRNA(Asn) => L-Aspartyl-tRNA(Asn). L-Asparaginyl-tRNA(Asn) + L-Glutamate + Orthophosphate + ADP <=> L-Aspartyl-tRNA(Asn) + L-Glutamine + ATP + H2O (R04212, EC 6.3.5.6). Catalysed by aspartyl-tRNA(Asn)/glutamyl-tRNA(Gln) amidotransferase subunit A: gatA (DK55_2614), DK55_601; aspartyl-tRNA(Asn)/glutamyl-tRNA(Gln) amidotransferase subunit B: gatB (DK55_910); aspartyl-tRNA(Asn)/glutamyl-tRNA(Gln) amidotransferase subunit C: gatC (DK55_2613).
  L-Cysteine => L-Cysteinyl-tRNA(Cys). ATP + L-Cysteine + tRNA(Cys) <=> AMP + Diphosphate + L-Cysteinyl-tRNA(Cys) (R03650, EC 6.1.1.16). Catalysed by cysteinyl-tRNA synthetase: cysS (DK55_696).
  Glutaminyl-tRNA => L-Glutamyl-tRNA(Gln). Glutaminyl-tRNA + L-Glutamate + Orthophosphate + ADP <=> L-Glutamyl-tRNA(Gln) + L-Glutamine + ATP + H2O (R03905, EC 6.3.5.7). Catalysed by aspartyl-tRNA(Asn)/glutamyl-tRNA(Gln) amidotransferase subunit A: gatA, DK55_601; aspartyl-tRNA(Asn)/glutamyl-tRNA(Gln) amidotransferase subunit B: gatB; aspartyl-tRNA(Asn)/glutamyl-tRNA(Gln) amidotransferase subunit C: gatC.
  Glycine => Glycyl-tRNA(Gly). ATP + Glycine + tRNA(Gly) <=> AMP + Diphosphate + Glycyl-tRNA(Gly) (R03654, EC 6.1.1.14). Catalysed by glycyl-tRNA synthetase alpha chain: glyQ (DK55_440); glycyl-tRNA synthetase beta chain: glyS (DK55_442).
  L-Histidine => L-Histidyl-tRNA(His). ATP + L-Histidine + tRNA(His) <=> AMP + Diphosphate + L-Histidyl-tRNA(His) (R03655, EC 6.1.1.21). Catalysed by histidyl-tRNA synthetase: hisS (DK55_2178).
  L-Isoleucine => L-Isoleucyl-tRNA(Ile). ATP + L-Isoleucine + tRNA(Ile) <=> AMP + Diphosphate + L-Isoleucyl-tRNA(Ile) (R03656, EC 6.1.1.5). Catalysed by isoleucyl-tRNA synthetase: ileS (DK55_2189).
  L-Leucine => L-Leucyl-tRNA. ATP + L-Leucine + tRNA(Leu) <=> AMP + Diphosphate + L-Leucyl-tRNA (R03657, EC 6.1.1.4). Catalysed by leucyl-tRNA synthetase: leuS (DK55_1756).
  L-Lysine => L-Lysyl-tRNA. ATP + L-Lysine + tRNA(Lys) <=> AMP + Diphosphate + L-Lysyl-tRNA (R03658, EC 6.1.1.6). Catalysed by lysyl-tRNA synthetase, class I: lysS (DK55_2434).
  L-Methionine => L-Methionyl-tRNA. ATP + L-Methionine + tRNA(Met) <=> AMP + Diphosphate + L-Methionyl-tRNA (R03659, EC 6.1.1.10). Catalysed by methionyl-tRNA synthetase: metG (DK55_1002).
  L-Methionyl-tRNA + 10-Formyltetrahydrofolate <=> Tetrahydrofolate + N-Formylmethionyl-tRNA (R03940, EC 2.1.2.9). Catalysed by methionyl-tRNA formyltransferase: fmt (DK55_2938).
  L-Phenylalanine => L-Phenylalanyl-tRNA(Phe). ATP + L-Phenylalanine + tRNA(Phe) <=> AMP + Diphosphate + L-Phenylalanyl-tRNA(Phe) (R03660, EC 6.1.1.20). Catalysed by phenylalanyl-tRNA synthetase alpha chain: pheS (DK55_2056); phenylalanyl-tRNA synthetase beta chain: pheT (DK55_2057).
  L-Proline => L-Prolyl-tRNA(Pro). ATP + L-Proline + tRNA(Pro) <=> AMP + Diphosphate + L-Prolyl-tRNA(Pro) (R03661, EC 6.1.1.15). Catalysed by prolyl-tRNA synthetase: proS (DK55_836).
  L-Serine => L-Seryl-tRNA(Ser). ATP + L-Serine + tRNA(Ser) <=> AMP + Diphosphate + L-Seryl-tRNA(Ser) (R03662, EC 6.1.1.11). Catalysed by seryl-tRNA synthetase: serS (DK55_895).
  L-Threonine => L-Threonyl-tRNA(Thr). ATP + L-Threonine + tRNA(Thr) <=> AMP + Diphosphate + L-Threonyl-tRNA(Thr) (R03663, EC 6.1.1.3). Catalysed by threonyl-tRNA synthetase: thrS (DK55_1076).
  L-Tryptophan => L-Tryptophanyl-tRNA(Trp). ATP + L-Tryptophan + tRNA(Trp) <=> AMP + Diphosphate + L-Tryptophanyl-tRNA(Trp) (R03664, EC 6.1.1.2). Catalysed by tryptophanyl-tRNA synthetase: trpS (DK55_159).
  L-Valine => L-Valyl-tRNA(Val). ATP + L-Valine + tRNA(Val) <=> AMP + Diphosphate + L-Valyl-tRNA(Val) (R03665, EC 6.1.1.9). Catalysed by valyl-tRNA synthetase: valS (DK55_952).
  L-Aspartate => L-Aspartyl-tRNA(Asp). tRNA(Asp) + L-Aspartate + ATP <=> L-Aspartyl-tRNA(Asp) + Diphosphate + AMP (R05577, EC 6.1.1.12). Catalysed by aspartyl-tRNA synthetase: aspS (DK55_772).
  L-Glutamate => L-Glutamyl-tRNA(Glu). tRNA(Glu) + L-Glutamate + ATP <=> L-Glutamyl-tRNA(Glu) + Diphosphate + AMP (R05578, EC 6.1.1.17). Catalysed by glutamyl-tRNA synthetase: gltX (DK55_1022), gltX (DK55_1152).
  L-Serine => L-Seryl-tRNA(Sec). ATP + L-Serine + tRNA(Sec) <=> AMP + Diphosphate + L-Seryl-tRNA(Sec) (R08218, EC 6.1.1.11). Catalysed by seryl-tRNA synthetase: serS.

## Other genes on the map
  DK55_1608: tRNA-Ala [K14218]
  DK55_1807: tRNA-Ala [K14218]
  DK55_1927: tRNA-Ala [K14218]
  DK55_3021: tRNA-Ala [K14218]
  DK55_45: tRNA-Ala [K14218]
  DK55_1971: tRNA-Arg [K14219]
  DK55_323: tRNA-Arg [K14219]
  DK55_740: tRNA-Arg [K14219]
  DK55_968: tRNA-Arg [K14219]
  DK55_2585: tRNA-Asn [K14220]
  DK55_2831: tRNA-Asp [K14221]
  DK55_816: tRNA-Asp [K14221]
  DK55_2592: tRNA-Cys [K14222]
  DK55_1584: tRNA-Gln [K14223]
  DK55_542: tRNA-Gln [K14223]
  DK55_1273: tRNA-Glu [K14224]
  DK55_1274: tRNA-Glu [K14224]
  DK55_1623: tRNA-Glu [K14224]
  DK55_1249: tRNA-Gly [K14225]
  DK55_2332: tRNA-Gly [K14225]
  DK55_2923: tRNA-Gly [K14225]
  DK55_970: tRNA-Gly [K14225]
  DK55_1571: tRNA-His [K14226]
  DK55_1609: tRNA-Ile [K14227]
  DK55_1808: tRNA-Ile [K14227]
  DK55_3022: tRNA-Ile [K14227]
  DK55_1054: tRNA-Leu [K14228]
  DK55_1083: tRNA-Leu [K14228]
  DK55_1091: tRNA-Leu [K14228]
  DK55_1888: tRNA-Leu [K14228]
  DK55_2955: tRNA-Leu [K14228]
  DK55_908: tRNA-Leu [K14228]
  DK55_1328: tRNA-Lys [K14229]
  DK55_2621: tRNA-Lys [K14229]
  DK55_1456: tRNA-Met [K14230]
  DK55_1569: tRNA-Met [K14230]
  DK55_1604: tRNA-Met [K14230]
  DK55_1804: tRNA-Met [K14230]
  DK55_3017: tRNA-Met [K14230]
  DK55_297: tRNA-Phe [K14231]
  DK55_209: tRNA-Pro [K14232]
  DK55_738: tRNA-Pro [K14232]
  DK55_797: tRNA-Pro [K14232]
  DK55_1797: tRNA-Ser [K14233]
  DK55_2649: tRNA-Ser [K14233]
  DK55_2973: tRNA-Ser [K14233]
  DK55_663: tRNA-Ser [K14233]
  DK55_2393: tRNA-Thr [K14234]
  DK55_307: tRNA-Thr [K14234]
  DK55_942: tRNA-Thr [K14234]
  DK55_1247: tRNA-Trp [K14235]
  DK55_1250: tRNA-Tyr [K14236]
  DK55_3150: tRNA-Val [K14237]
  DK55_815: tRNA-Val [K14237]
  DK55_967: tRNA-Val [K14237]

Name of this pathway: Aminoacyl-tRNA biosynthesis - Brucella abortus bv. 2 86/8/59
KEGG pathway babo00970
Class: Genetic Information Processing > Translation
